Transport [c, g] in Saccharomyces cerevisiae S288C
Subsystem of The Consensus Genome-Scale Metabolic Model of Yeast (hongzhonglu/digital_cell_course), a genome-scale metabolic model of Saccharomyces cerevisiae S288C. It holds 13 reactions and 2 genes.

1. GDP transport (r_1801)
   GDP [Golgi] <=> GDP [cytoplasm]

2. H+ diffusion (r_1826)
   H+ [cytoplasm] <=> H+ [Golgi]

3. water diffusion (r_2095)
   H2O [cytoplasm] <=> H2O [Golgi]

4. ceramide transport (r_4051)
   ceramide backbone [Golgi] => ceramide backbone [cytoplasm]
   Note: pseudo-reaction part of the SLIMEr formalism (PR #112); units in mg/gDWh

5. inositol phosphomannosylinositol phosphoceramide transport (r_4052)
   inositol phosphomannosylinositol phosphoceramide backbone [Golgi] => inositol phosphomannosylinositol phosphoceramide backbone [cytoplasm]
   Note: pseudo-reaction part of the SLIMEr formalism (PR #112); units in mg/gDWh

6. inositol-P-ceramide transport (r_4053)
   inositol-P-ceramide backbone [Golgi] => inositol-P-ceramide backbone [cytoplasm]
   Note: pseudo-reaction part of the SLIMEr formalism (PR #112); units in mg/gDWh

7. mannosylinositol phosphorylceramide transport (r_4054)
   mannosylinositol phosphorylceramide backbone [Golgi] => mannosylinositol phosphorylceramide backbone [cytoplasm]
   Note: pseudo-reaction part of the SLIMEr formalism (PR #112); units in mg/gDWh

8. Calcium-transporting ATPase 2 (EC 3.6.3.8) (Golgi Ca(2+)-ATPase) (r_4238)
   H2O [Golgi] + Ca(2+) [cytoplasm] + ATP [Golgi] => H+ [Golgi] + phosphate [Golgi] + Ca(2+) [Golgi] + ADP [Golgi]
   Genes: PMR1
   Note: added after new annotation (PR #142)

9. Copper-transporting ATPase (EC 3.6.3.54) (Cu(2+)-ATPase) (r_4334)
   ATP [cytoplasm] + H2O [cytoplasm] + Cu2(+) [cytoplasm] => ADP [cytoplasm] + H+ [cytoplasm] + phosphate [cytoplasm] + Cu2(+) [Golgi]
   Genes: CCC2
   Note: added after new annotation (PR #142)

10. phosphate transport (r_4607)
   phosphate [cytoplasm] <=> phosphate [Golgi]
   Note: added after Gapfilling (PR #185); rhea:32823; unknown transporter

11. UDP transport (r_4609)
   UDP [cytoplasm] <=> UDP [Golgi]
   Note: added after Gapfilling (PR #185); unknown transporter

12. UMP transport (r_4611)
   UMP [cytoplasm] <=> UMP [Golgi]
   Note: added after Gapfilling (PR #185); rhea:27926; unknown transporter

13. UDP-N-acetyl-alpha-D-glucosamine transport (r_4628)
   UDP-N-acetyl-alpha-D-glucosamine [cytoplasm] <=> UDP-N-acetyl-alpha-D-glucosamine [Golgi]
   Note: added after Gapfilling (PR #185); seed:rxn09342; unknown transporter